Pathway: Lysine degradation - Diaphorobacter sp. JS3050
KEGG pathway dij00310
Organism: Diaphorobacter sp. JS3050 (Prokaryotes > Bacteria > Betaproteobacteria > Diaphorobacter)
Genes are placed on KEGG's reference pathway by orthology. The organism may not use every step.
Only part of this genome's gene assignments is listed here.
Class: Metabolism > Amino acid metabolism

Reactions
- Acetoacetyl-CoA => Acetyl-CoA. 2 Acetyl-CoA <=> CoA + Acetoacetyl-CoA (R00238, EC 2.3.1.9). Catalysed by acetyl-CoA C-acetyltransferase: HND92_16965.
- [Dihydrolipoyllysine-residue succinyltransferase] S-glutaryldihydrolipoyllysine => Glutaryl-CoA. Glutaryl-CoA + Enzyme N6-(dihydrolipoyl)lysine <=> CoA + [Dihydrolipoyllysine-residue succinyltransferase] S-glutaryldihydrolipoyllysine (R02571, EC 2.3.1.61). Catalysed by 2-oxoglutarate dehydrogenase E2 component (dihydrolipoamide succinyltransferase): odhB (HND92_10900).
- Enzyme N6-(dihydrolipoyl)lysine => Enzyme N6-(lipoyl)lysine. Enzyme N6-(dihydrolipoyl)lysine + NAD+ <=> Enzyme N6-(lipoyl)lysine + NADH + H+ (R07618, EC 1.8.1.4). Catalysed by dihydrolipoyl dehydrogenase: lpdA (HND92_09110).
